Transport reactions in Homo sapiens (part 12 of 21)
Subsystem of blankName (saracardoso/Metabolic_Models), a genome-scale metabolic model of Homo sapiens. It holds 4034 reactions and 586 genes.

- hexacosanoyl-CoA [cytosol] <-> hexacosanoyl-CoA [peroxisome]. MAR03022, encoded by ABCD1. PMID 18757502.
- hexacosenoyl-CoA [cytosol] -> hexacosenoyl-CoA [peroxisome]. MAR03023, encoded by ABCD1.
- (9Z,12Z,15Z,18Z,21Z)-tetracosapentaenoyl-CoA [cytosol] <-> (9Z,12Z,15Z,18Z,21Z)-tetracosapentaenoyl-CoA [peroxisome]. MAR03024, encoded by ABCD1.
- (9Z,12Z,15Z,18Z)-tetracosatetraenoyl-CoA [cytosol] <-> (9Z,12Z,15Z,18Z)-tetracosatetraenoyl-CoA [peroxisome]. MAR03025, encoded by ABCD1.
- AMP [peroxisome] + ATP [cytosol] -> AMP [cytosol] + ATP [peroxisome]. MAR03473, encoded by SLC25A17. PMID 16756494, 9874197, 12445829, 14598172, 18406340, 9759482.
- H2O2 [cytosol] <-> H2O2 [peroxisome]. MAR03947, no gene assigned.
- isopentenyl-pPP [cytosol] <-> isopentenyl-pPP [peroxisome]. MAR03948, no gene assigned.
- hydroxypyruvate [cytosol] -> hydroxypyruvate [peroxisome]. MAR04469, no gene assigned. Closed in the default model.
- H2O [cytosol] -> H2O [peroxisome]. MAR04890, no gene assigned. PMID 3888072, 4684694. Closed in the default model.
- O2 [cytosol] <-> O2 [peroxisome]. MAR04900, no gene assigned.
- ADP [cytosol] + ATP [peroxisome] <-> ADP [peroxisome] + ATP [cytosol]. MAR04908, encoded by NME1-NME2 or NME3 or NME4 or NME5 or NME7 or AK9 or NME6 or NME1 or NME2. PMID 1459, 18406340, 8132483, 14598172.
- CoA [cytosol] <-> CoA [peroxisome]. MAR04915, no gene assigned. PMID 14598172.
- CO2 [cytosol] <-> CO2 [peroxisome]. MAR04924, no gene assigned. PMID 3888072, 911815.
- formyl-CoA [cytosol] <-> formyl-CoA [peroxisome]. MAR04945, no gene assigned. PMID 11300510, 16171773, 18288723, 3768436, 911815.
- H+ [cytosol] + Pi [cytosol] -> H+ [peroxisome] + Pi [peroxisome]. MAR05344, no gene assigned. PMID 8691743. Closed in the default model.
- PPi [cytosol] <-> PPi [peroxisome]. MAR05346, no gene assigned. PMID 3031070, 6253473.
- propanoyl-CoA [cytosol] -> propanoyl-CoA [peroxisome]. MAR05362, no gene assigned. Closed in the default model.
- Na+ [cytosol] <-> Na+ [peroxisome]. MAR05453, no gene assigned.
- acylglycerone-phosphate [cytosol] <-> acylglycerone-phosphate [peroxisome]. MAR07590, no gene assigned.
- alkyl-glycerone-3-phosphate [cytosol] <-> alkyl-glycerone-3-phosphate [peroxisome]. MAR07596, no gene assigned.
- glyoxalate [cytosol] -> glyoxalate [peroxisome]. MAR07707, no gene assigned. Closed in the default model.
- NAD+ [peroxisome] -> NAD+ [cytosol]. MAR07771, no gene assigned. Closed in the default model.
- NADH [cytosol] -> NADH [peroxisome]. MAR07775, no gene assigned. Closed in the default model.
- NADP+ [peroxisome] -> NADP+ [cytosol]. MAR07777, no gene assigned.
- NADPH [cytosol] -> NADPH [peroxisome]. MAR07779, no gene assigned.
- ADP [cytosol] -> ADP [peroxisome]. MAR07782, no gene assigned. Closed in the default model.
- AMP [cytosol] -> AMP [peroxisome]. MAR07783, no gene assigned. Closed in the default model.
- ATP [cytosol] -> ATP [peroxisome]. MAR07785, no gene assigned. Closed in the default model.
- FADH2 [cytosol] -> FADH2 [peroxisome]. MAR07788, no gene assigned. Closed in the default model.
- FAD [cytosol] -> FAD [peroxisome]. MAR07790, no gene assigned. Closed in the default model.
- 1-piperideine-6-carboxylate [cytosol] -> 1-piperideine-6-carboxylate [peroxisome]. MAR08020, no gene assigned. Closed in the default model.
- acetaldehyde [cytosol] -> acetaldehyde [peroxisome]. MAR08359, no gene assigned. Closed in the default model.
- O2- [cytosol] <-> O2- [peroxisome]. MAR08414, no gene assigned.
- hypoxanthine [cytosol] -> hypoxanthine [peroxisome]. MAR08754, no gene assigned. Closed in the default model.
- ethanol [cytosol] -> ethanol [peroxisome]. MAR08756, no gene assigned. Closed in the default model.
- urate [peroxisome] -> urate [cytosol]. MAR08860, no gene assigned. Closed in the default model.
- NH3 [cytosol] <-> NH3 [peroxisome]. MAR08926, no gene assigned.
- D-arginine [cytosol] <-> D-arginine [peroxisome]. MAR09181, no gene assigned.
- OAA [peroxisome] <-> OAA [cytosol]. MAR09680, no gene assigned.
- H+ [cytosol] + OAA [cytosol] -> H+ [extracellular] + OAA [extracellular]. Transport of Oxaloacetate, Proton Symport, no gene assigned. PMID 10722937. Closed in the default model.
- acetyl-CoA [cytosol] <-> acetyl-CoA [nucleus]. MAR01090, no gene assigned.
- H+ [cytosol] -> H+ [nucleus]. MAR01095, no gene assigned. Closed in the default model.
- deamido-NAD [cytosol] <-> deamido-NAD [nucleus]. MAR04274, no gene assigned.
- NH3 [cytosol] -> NH3 [nucleus]. MAR04277, no gene assigned. Closed in the default model.
- CMP-N-acetylneuraminate [cytosol] <-> CMP-N-acetylneuraminate [nucleus]. MAR04535, encoded by SLC35A1.
- H2O [cytosol] <-> H2O [nucleus]. MAR04893, no gene assigned.
- O2 [cytosol] <-> O2 [nucleus]. MAR04904, no gene assigned.
- CoA [cytosol] <-> CoA [nucleus]. MAR04916, no gene assigned. PMID 14598172.
- PPi [cytosol] <-> PPi [nucleus]. MAR05422, no gene assigned.
- CTP [cytosol] <-> CTP [nucleus]. MAR05423, no gene assigned.
- thioredoxin [cytosol] <-> thioredoxin [nucleus]. MAR06617, no gene assigned.
- oxidized thioredoxin [cytosol] <-> oxidized thioredoxin [nucleus]. MAR06619, no gene assigned.
- 5-pp-inspP5 [cytosol] -> 5-pp-inspP5 [nucleus]. MAR07653, no gene assigned. Closed in the default model.
- biocytin [cytosol] -> biocytin [nucleus]. MAR07664, no gene assigned. Closed in the default model.
- AMP [cytosol] -> AMP [nucleus]. MAR07712, no gene assigned. Closed in the default model.
- H2O2 [cytosol] <-> H2O2 [nucleus]. MAR07763, no gene assigned.
- Pi [cytosol] <-> Pi [nucleus]. MAR07764, no gene assigned.
- SAM [cytosol] <-> SAM [nucleus]. MAR07765, no gene assigned.
- SAH [cytosol] <-> SAH [nucleus]. MAR07767, no gene assigned.
- NAD+ [cytosol] <-> NAD+ [nucleus]. MAR07773, no gene assigned.
- ATP [cytosol] -> ATP [nucleus]. MAR07786, no gene assigned. Closed in the default model.
- GTP [cytosol] <-> GTP [nucleus]. MAR07792, no gene assigned.
- ITP [cytosol] -> ITP [nucleus]. MAR07795, no gene assigned. Closed in the default model.
- UTP [cytosol] <-> UTP [nucleus]. MAR07796, encoded by (NUP160 and NUP133 and NUP37 and NUP98 and NUP107 and NUP43 and NUP85) or NUP50 or NUP188 or NUP93 or NUP88 or NUP155 or NUP153 or NUP214 or NUP210 or NUP42 or NUP54 or NUP58 or NUP210L or RANBP2 or NUP205 or NUP35 or NUP62CL or NUP62 or LENG9.
- dITP [cytosol] -> dITP [nucleus]. MAR07855, no gene assigned. Closed in the default model.
- dTTP [cytosol] -> dTTP [nucleus]. MAR07857, no gene assigned. Closed in the default model.
- dCTP [cytosol] <-> dCTP [nucleus]. MAR07860, no gene assigned.
- dIDP [cytosol] -> dIDP [nucleus]. MAR07877, no gene assigned. Closed in the default model.
- [protein]-N6,N6,N6-trimethyl-L-lysine [nucleus] -> [protein]-N6,N6,N6-trimethyl-L-lysine [endoplasmic reticulum]. MAR08028, no gene assigned.
- cGMP [cytosol] -> cGMP [nucleus]. MAR08082, no gene assigned. Closed in the default model.
- O2- [cytosol] <-> O2- [nucleus]. MAR08412, no gene assigned.
- DNA [cytosol] <-> DNA [nucleus]. MAR08639, encoded by NUP160 and TPR and NDC1 and NUP133 and NUP37 and SEH1L and NUP50 and AAAS and NUP188 and RAE1 and NUP93 and NUP88 and NUP98 and NUP107 and NUP155 and GLE1 and NUP43 and NUP153 and NUP85 and NUP214 and NUP210 and NUP42 and NUP54 and NUP58 and RANBP2 and AHCTF1 and NUP205 and SEC13 and DDX19B and NUP35 and POM121 and NUP62.
- nicotinamide D-ribonucleotide [cytosol] <-> nicotinamide D-ribonucleotide [nucleus]. MAR08789, no gene assigned.
- phosphatidylinositol-4,5-bisphosphate [cytosol] <-> phosphatidylinositol-4,5-bisphosphate [nucleus]. MAR08837, no gene assigned.
- 1-phosphatidyl-1D-myo-inositol-4-phosphate [cytosol] -> 1-phosphatidyl-1D-myo-inositol-4-phosphate [nucleus]. MAR08838, no gene assigned. Closed in the default model.
- 1D-myo-inositol-1,3,4,5,6-pentakisphosphate [cytosol] -> 1D-myo-inositol-1,3,4,5,6-pentakisphosphate [nucleus]. MAR08839, no gene assigned. Closed in the default model.
- 1D-myo-inositol-1,3,4,6-tetrakisphosphate [cytosol] -> 1D-myo-inositol-1,3,4,6-tetrakisphosphate [nucleus]. MAR08840, no gene assigned. Closed in the default model.
- 1D-myo-inositol-1,4-bisphosphate [cytosol] -> 1D-myo-inositol-1,4-bisphosphate [nucleus]. MAR08841, no gene assigned. Closed in the default model.
- inositol-1-phosphate [cytosol] -> inositol-1-phosphate [nucleus]. MAR08842, no gene assigned. Closed in the default model.
- myo-inositol-hexakisphosphate [cytosol] -> myo-inositol-hexakisphosphate [nucleus]. MAR08843, no gene assigned. Closed in the default model.
- 1D-myo-inositol-bisdiphosphate-tetrakisphosphate [cytosol] -> 1D-myo-inositol-bisdiphosphate-tetrakisphosphate [nucleus]. MAR08844, no gene assigned. Closed in the default model.
- triphosphate [cytosol] <-> triphosphate [nucleus]. MAR08845, no gene assigned.
- IDP [cytosol] -> IDP [nucleus]. MAR08909, no gene assigned. Closed in the default model.
- tetrahydrobiopterin [nucleus] <-> tetrahydrobiopterin [cytosol]. MAR09673, no gene assigned.
- tetrahydrobiopterin [cytosol] <-> tetrahydrobiopterin [extracellular]. Transport of 5,6,7,8-Tetrahydrobiopterin, no gene assigned. PMID 24870542.
- 1,2-diacylglycerol-LD-TAG pool [nucleus] -> 1,2-diacylglycerol-LD-TAG pool [cytosol]. MAR09674, no gene assigned. Closed in the default model.
- 1,2-diacylglycerol-LD-TAG pool [extracellular] <-> 1,2-diacylglycerol-LD-TAG pool [cytosol]. Diacylglycerol Transport (EC 2.7.1.107), no gene assigned.
- D-galactosyl-N-acylsphingosine [cytosol] <-> D-galactosyl-N-acylsphingosine [lysosome]. MAR00791, no gene assigned.
- SM pool [cytosol] -> SM pool [lysosome]. MAR00796, no gene assigned. Closed in the default model.
- SM pool [lysosome] -> SM pool [endoplasmic reticulum]. MAR05249, no gene assigned.
- SM pool [cytosol] <-> SM pool [endoplasmic reticulum]. MAR00771, no gene assigned.
- sphingosine [cytosol] <-> sphingosine [lysosome]. MAR00798, no gene assigned.
- globotriaosylceramide [cytosol] <-> globotriaosylceramide [lysosome]. MAR00802, no gene assigned.
- GM1 [cytosol] -> GM1 [lysosome]. MAR00831, no gene assigned. Closed in the default model.
- psychosine [cytosol] <-> psychosine [lysosome]. MAR00913, no gene assigned.
- PAPS [cytosol] -> PAPS [lysosome]. MAR00929, no gene assigned. Closed in the default model.
- 4-hydroxy-17beta-estradiol [cytosol] <-> 4-hydroxy-17beta-estradiol [lysosome]. MAR02087, no gene assigned.
- 17beta-estradiol-3,4-semiquinone [cytosol] <-> 17beta-estradiol-3,4-semiquinone [lysosome]. MAR02090, no gene assigned.
- 17beta-estradiol-2,3-semiquinone [cytosol] <-> 17beta-estradiol-2,3-semiquinone [lysosome]. MAR02101, no gene assigned.
- chitobiose [extracellular] -> chitobiose [lysosome]. MAR03987, no gene assigned. PMID 17267599.
- H2O [cytosol] -> H2O [lysosome]. MAR04887, no gene assigned. PMID 3888072, 4684694.
- ADP [lysosome] + ATP [cytosol] -> ADP [cytosol] + ATP [lysosome]. MAR04907, encoded by NME1-NME2 or NME3 or NME4 or NME5 or NME7 or AK9 or NME6 or NME1 or NME2. PMID 1459, 18406340, 8132483, 14598172.
- N-acetylglucosamine [lysosome] -> N-acetylglucosamine [cytosol]. MAR04962, no gene assigned. PMID 3988731, 6706970, 7050120.
- N-acetylglucosamine [cytosol] -> N-acetylglucosamine [endoplasmic reticulum]. MAR04960, no gene assigned. PMID 3988731, 6706970, 7050120. Closed in the default model.
- Pi [lysosome] -> Pi [cytosol]. MAR05047, encoded by SLC25A19. PMID 8691743.
- arginine [lysosome] -> arginine [cytosol]. MAR05048, encoded by SLC36A1. PMID 17466261, 7718542, 10049700, 10072483, 10391915, 10574970, 11004451, 11311135, 11389679, 11557028, 11564694, 11742812, 11827462, 12117417, 12824232, 14574404, 14770310, 7690540, 9751058, 9759917, 12883891, 16288981, 1904693, 4424190, 6432599, 9868191, 15465786, 16082501.
- asparagine [lysosome] -> asparagine [cytosol]. MAR05049, encoded by SLC36A1. PMID 11452978.
- aspartate [lysosome] -> aspartate [cytosol]. MAR05050, encoded by SLC36A1.
- cysteine [lysosome] -> cysteine [cytosol]. MAR05051, encoded by SLC36A1. PMID 911815.
- glutamine [lysosome] -> glutamine [cytosol]. MAR05052, encoded by SLC36A1. PMID 11311135, 11742806, 15280038, 16785209, 9829974.
- glycine [lysosome] -> glycine [cytosol]. MAR05053, encoded by SLC36A1. PMID 16171773, 911815. Closed in the default model.
- histidine [lysosome] -> histidine [cytosol]. MAR05054, encoded by SLC36A1. PMID 14770310, 11004451, 15465786, 16082501, 17466261, 7718542, 10049700, 10072483, 10391915, 10574970, 11311135, 11389679, 11557028, 11564694, 11742812, 11827462, 12117417, 12824232, 14574404, 7690540, 9751058, 9759917, 12883891, 16288981, 1904693, 4424190, 6432599, 9868191. Closed in the default model.
- leucine [lysosome] -> leucine [cytosol]. MAR05055, encoded by SLC36A1. PMID 911815, 12930836, 16288981.
- lysine [lysosome] -> lysine [cytosol]. MAR05056, encoded by SLC36A1. PMID 17466261, 7718542, 10049700, 10072483, 10391915, 10574970, 11004451, 11311135, 11389679, 11557028, 11564694, 11742812, 11827462, 12117417, 12824232, 14574404, 14770310, 7690540, 9751058, 9759917, 12883891, 16288981, 1904693, 4424190, 6432599, 9868191, 15465786, 16082501.
- methionine [lysosome] -> methionine [cytosol]. MAR05057, encoded by SLC36A1. PMID 12930836, 16288981, 911815, 10049700, 10574970, 11389679, 11557028, 11564694, 12824232, 14574404.
- phenylalanine [lysosome] -> phenylalanine [cytosol]. MAR05058, encoded by SLC36A1. PMID 10049700, 10574970, 11389679, 11557028, 11564694, 12824232, 14574404.
- proline [lysosome] -> proline [cytosol]. MAR05059, encoded by SLC36A1. PMID 11004451, 911815. Closed in the default model.
- serine [lysosome] -> serine [cytosol]. MAR05060, encoded by SLC36A1. PMID 11004451, 911815.
- tryptophan [lysosome] -> tryptophan [cytosol]. MAR05061, encoded by SLC36A1.
- tyrosine [lysosome] -> tyrosine [cytosol]. MAR05062, encoded by OCA2 or SLC36A1. PMID 12930836, 16288981, 911815, 10049700, 10574970, 11389679, 11557028, 11564694, 12824232, 14574404.
- valine [lysosome] -> valine [cytosol]. MAR05063, encoded by SLC36A1.
- alanine [lysosome] -> alanine [cytosol]. MAR05064, encoded by SLC36A1. PMID 4684694, 911815. Closed in the default model.
- isoleucine [lysosome] -> isoleucine [cytosol]. MAR05065, encoded by SLC36A1. PMID 11004451, 11078698, 11311135, 11742806, 16785209, 911815.
- threonine [lysosome] -> threonine [cytosol]. MAR05066, encoded by SLC36A1. PMID 911815.
- glutamate [lysosome] -> glutamate [cytosol]. MAR05067, encoded by SLC36A1.
- GM2A [cytosol] -> GM2A [lysosome]. MAR05226, no gene assigned. Closed in the default model.
- apocytochrome-C [cytosol] -> apocytochrome-C [lysosome]. MAR05228, no gene assigned. Closed in the default model.
- LPL [cytosol] -> LPL [lysosome]. MAR05230, no gene assigned. Closed in the default model.
- [protein]-L-serine [cytosol] -> [protein]-L-serine [lysosome]. MAR07199, no gene assigned. Closed in the default model.
- [protein]-L-serine [lysosome] <-> [protein]-L-serine [endoplasmic reticulum]. MAR07198, no gene assigned.
- [protein]-L-serine [Golgi apparatus] <-> [protein]-L-serine [lysosome]. MAR07432, no gene assigned.
- D-xylose [lysosome] -> D-xylose [cytosol]. MAR07252, no gene assigned.
- D-xylose [cytosol] <-> D-xylose [extracellular]. MAR08867, encoded by SLC2A3.
- [protein]-L-asparagine [cytosol] -> [protein]-L-asparagine [lysosome]. MAR07283, no gene assigned. Closed in the default model.
- [protein]-L-asparagine [lysosome] <-> [protein]-L-asparagine [endoplasmic reticulum]. MAR07284, no gene assigned.
- mannose [lysosome] -> mannose [cytosol]. MAR07430, no gene assigned.
- mannose [cytosol] <-> mannose [extracellular]. MAR04973, encoded by SLC2A3 or SLC2A1 or SLC2A2. PMID 12750891.
- mannose [extracellular] + Na+ [extracellular] -> mannose [cytosol] + Na+ [cytosol]. MAR04975, encoded by SLC5A9. Closed in the default model.
- UDP-N-acetyl-D-galactosamine [cytosol] <-> UDP-N-acetyl-D-galactosamine [lysosome]. MAR07470, no gene assigned.
- AMP [cytosol] -> AMP [lysosome]. MAR07711, no gene assigned. Closed in the default model.
- CMP [cytosol] -> CMP [lysosome]. MAR07720, no gene assigned. Closed in the default model.
- dTMP [cytosol] -> dTMP [lysosome]. MAR07724, no gene assigned. Closed in the default model.
- CoA [cytosol] <-> CoA [lysosome]. MAR07730, no gene assigned.
- dephospho-CoA [cytosol] <-> dephospho-CoA [lysosome]. MAR07732, no gene assigned.
- H2O2 [cytosol] -> H2O2 [lysosome]. MAR07762, no gene assigned. Closed in the default model.
- ATP [cytosol] + 3 H+ [cytosol] + H2O [cytosol] -> ADP [cytosol] + 4 H+ [lysosome] + Pi [cytosol]. MAR07799, encoded by ATP6V0A1 or ATP6V1H or ATP6AP1 or ATP6V0A4 or TCIRG1 or ATP6V0B or ATP6V0D2 or ATP6V0D1 or ATP6V0A2 or ATP6V0C. Closed in the default model.
- de-Fuc form of PA6 [extracellular] -> de-Fuc form of PA6 [lysosome]. MAR07907, no gene assigned.
- 10-formyl-THF [cytosol] <-> 10-formyl-THF [lysosome]. MAR07927, no gene assigned.
- pentaglutamyl-folate(DHF) [cytosol] -> pentaglutamyl-folate(DHF) [lysosome]. MAR08118, no gene assigned. Closed in the default model.
- dihydrofolate [cytosol] <-> dihydrofolate [lysosome]. MAR08131, no gene assigned.
- beta-GalNAc-globoside [cytosol] -> beta-GalNAc-globoside [lysosome]. MAR08196, no gene assigned. Closed in the default model.
- alpha-GalNAc-globoside [cytosol] <-> alpha-GalNAc-globoside [lysosome]. MAR08200, no gene assigned.
- globoside [cytosol] -> globoside [lysosome]. MAR08203, no gene assigned. Closed in the default model.
- sulfatide galactocerebroside [cytosol] -> sulfatide galactocerebroside [lysosome]. MAR08208, no gene assigned. Closed in the default model.
- digalactosylceramide [cytosol] -> digalactosylceramide [lysosome]. MAR08216, no gene assigned. Closed in the default model.
- N-acetylgalactosamine [lysosome] -> N-acetylgalactosamine [cytosol]. MAR08370, no gene assigned.
- N-acetylgalactosamine [cytosol] -> N-acetylgalactosamine [Golgi apparatus]. MAR08193, no gene assigned. Closed in the default model.
- N-acetylgalactosamine [cytosol] -> N-acetylgalactosamine [extracellular]. N-Acetylgalactosamine Export, no gene assigned. PMID 25901891.
- maltose [cytosol] <-> maltose [lysosome]. MAR08588, no gene assigned.
- maltotriose [cytosol] <-> maltotriose [lysosome]. MAR08590, no gene assigned.
- methanol [cytosol] -> methanol [lysosome]. MAR08753, no gene assigned. Closed in the default model.
- galactose [lysosome] -> galactose [cytosol]. MAR08765, no gene assigned.
- galactose [cytosol] -> galactose [extracellular]. MAR04858, encoded by SLC2A3 or SLC2A1 or SLC2A8 or SLC2A2 or SLC2A10. PMID 11780753, 11882499, 12750891, 16669350, 1701966, 3399500. Closed in the default model.
- galactose [extracellular] + Na+ [extracellular] -> galactose [cytosol] + Na+ [cytosol]. MAR08876, encoded by SLC5A9. Closed in the default model.
- galactose [extracellular] + 2 H+ [extracellular] <-> galactose [cytosol] + 2 H+ [cytosol]. D-Galactose Transport via Proton Symport (EC 2.4.1.92), encoded by SLC5A1. PMID 11024018, 11034615, 12748858, 2490366, 8063771.
- galactose [extracellular] + 2 Na+ [extracellular] -> galactose [cytosol] + 2 Na+ [cytosol]. MAR08877, encoded by SLC5A1. Closed in the default model.
- ATP [cytosol] + galactose [extracellular] + H2O [cytosol] + 2 Na+ [extracellular] -> ADP [cytosol] + galactose [cytosol] + H+ [cytosol] + 2 Na+ [cytosol] + Pi [cytosol]. Transport of D-Galactose from Extracellular Space to Cytosol of Mucosal Cells in Small Intestine, encoded by SLC5A1. PMID 20522896, 14642859. Closed in the default model.
- UDP [cytosol] <-> UDP [lysosome]. MAR08858, no gene assigned.
- 6-deoxy-L-galactose [lysosome] -> 6-deoxy-L-galactose [cytosol]. MAR08875, no gene assigned.
- glucose [lysosome] -> glucose [cytosol]. MAR08885, no gene assigned.
- glucose [cytosol] -> glucose [extracellular]. MAR05029, encoded by SLC2A3 or SLC2A9 or SLC2A1 or SLC2A11 or SLC2A8 or SLC5A2 or SLC2A5 or SLC2A12 or SLC2A6 or SLC2A2 or SLC2A14 or SLC2A4 or SLC2A7 or SLC2A10. PMID 11780753, 11780754, 11882499, 16314530, 16669350, 9770484. Closed in the default model.
- glucose [extracellular] + Na+ [extracellular] -> glucose [cytosol] + Na+ [cytosol]. MAR05450, encoded by SLC5A9 or SLC5A2 or SLC5A12 or SLC5A10 or SLC5A11. PMID 12748858. Closed in the default model.
- glucose [cytosol] <-> glucose [Golgi apparatus]. MAR07675, encoded by SLC2A1.
- glucose [cytosol] <-> glucose [endoplasmic reticulum]. MAR05027, encoded by SLC2A1. PMID 11780753, 11780754, 11882499, 16314530, 16669350, 9770484.
- glucose [endoplasmic reticulum] -> glucose [extracellular]. Glucose Transport via Membrane Vesicle (EC 3.2.1.31), no gene assigned. PMID 11882499. Closed in the default model.
- glucose [extracellular] + 2 Na+ [extracellular] -> glucose [cytosol] + 2 Na+ [cytosol]. MAR08884, encoded by SLC5A1. Closed in the default model.
- glucose [extracellular] + 2 H+ [extracellular] -> glucose [cytosol] + 2 H+ [cytosol]. Transport of D-Glucose  via Proton Symport (EC 3.2.1.50), encoded by SLC5A1. PMID 11024018, 11034615, 12748858, 2490366, 8063771. Closed in the default model.
- ATP [cytosol] + glucose [extracellular] + H2O [cytosol] + 2 Na+ [extracellular] -> ADP [cytosol] + glucose [cytosol] + H+ [cytosol] + 2 Na+ [cytosol] + Pi [cytosol]. Transport of D-Glucose from Extracellular Space to Cytosol of Mucosal Cells in Small Intestine, encoded by SLC5A1. PMID 20522896, 14642859. Closed in the default model.
- H+ [cytosol] + L-iduronic acid [cytosol] <-> H+ [lysosome] + L-iduronic acid [lysosome]. MAR08908, encoded by SLC17A5.
- fatty acid pool [lysosome] -> fatty acid pool [cytosol]. MAR09672, no gene assigned.
- fatty acid pool [cytosol] -> fatty acid pool [extracellular]. MAR08720, no gene assigned. Closed in the default model.
- fatty acid pool [cytosol] <-> fatty acid pool [peroxisome]. fatty acid pool transport (Cytosol to Peroxisome), no gene assigned.
- CDP-diacylglycerol-LD-PI pool [lysosome] -> CDP-diacylglycerol-LD-PI pool [endoplasmic reticulum]. MAR00612, no gene assigned. Closed in the default model.
- N-acetylglucosamine [lysosome] -> N-acetylglucosamine [endoplasmic reticulum]. MAR04961, no gene assigned. PMID 3988731, 6706970, 7050120. Closed in the default model.
- PI pool [lysosome] -> PI pool [endoplasmic reticulum]. MAR05250, no gene assigned.
- PI pool [cytosol] <-> PI pool [endoplasmic reticulum]. MAR00467, no gene assigned.
- PC-LD pool [lysosome] -> PC-LD pool [endoplasmic reticulum]. MAR05251, no gene assigned.
- PC-LD pool [cytosol] <-> PC-LD pool [endoplasmic reticulum]. MAR00461, encoded by PCTP.
- PE-LD pool [lysosome] -> PE-LD pool [endoplasmic reticulum]. MAR05252, no gene assigned.
- 2 PE-LD pool [cytosol] <-> 2 PE-LD pool [endoplasmic reticulum]. Transport of Lysophosphatidylethanolamine, encoded by FABP1. PMID 9555061, 18511927, 9054409, 9082452, 19019918.
- PS-LD pool [lysosome] -> PS-LD pool [endoplasmic reticulum]. MAR05253, no gene assigned.
- PS-LD pool [cytosol] <-> PS-LD pool [endoplasmic reticulum]. MAR00466, no gene assigned.
- 2-lysolecithin pool [lysosome] -> 2-lysolecithin pool [endoplasmic reticulum]. MAR05255, no gene assigned.
- 2-lysolecithin pool [cytosol] <-> 2-lysolecithin pool [endoplasmic reticulum]. MAR00462, no gene assigned.
- (10Z)-heptadecenoic acid [lysosome] -> (10Z)-heptadecenoic acid [cytosol]. MAR09738, no gene assigned. Closed in the default model.
- (11Z,14Z)-eicosadienoic acid [lysosome] -> (11Z,14Z)-eicosadienoic acid [cytosol]. MAR09739, no gene assigned. Closed in the default model.
- (11Z,14Z,17Z)-eicosatrienoic acid [lysosome] -> (11Z,14Z,17Z)-eicosatrienoic acid [cytosol]. MAR09740, no gene assigned. Closed in the default model.
- (13Z)-eicosenoic acid [lysosome] -> (13Z)-eicosenoic acid [cytosol]. MAR09741, no gene assigned. Closed in the default model.
- (13Z)-octadecenoic acid [lysosome] -> (13Z)-octadecenoic acid [cytosol]. MAR09742, no gene assigned. Closed in the default model.
- (13Z,16Z)-docosadienoic acid [lysosome] -> (13Z,16Z)-docosadienoic acid [cytosol]. MAR09743, no gene assigned. Closed in the default model.
- (4Z,7Z,10Z,13Z,16Z)-DPA [lysosome] -> (4Z,7Z,10Z,13Z,16Z)-DPA [cytosol]. MAR09744, no gene assigned. Closed in the default model.
- (6Z,9Z)-octadecadienoic acid [lysosome] -> (6Z,9Z)-octadecadienoic acid [cytosol]. MAR09745, no gene assigned. Closed in the default model.
- (6Z,9Z,12Z,15Z,18Z)-TPA [lysosome] -> (6Z,9Z,12Z,15Z,18Z)-TPA [cytosol]. MAR09746, no gene assigned. Closed in the default model.
- (6Z,9Z,12Z,15Z,18Z,21Z)-THA [lysosome] -> (6Z,9Z,12Z,15Z,18Z,21Z)-THA [cytosol]. MAR09747, no gene assigned. Closed in the default model.
- (7Z)-octadecenoic acid [lysosome] -> (7Z)-octadecenoic acid [cytosol]. MAR09748, no gene assigned. Closed in the default model.
- (7Z)-tetradecenoic acid [lysosome] -> (7Z)-tetradecenoic acid [cytosol]. MAR09749, no gene assigned. Closed in the default model.
- (9E)-tetradecenoic acid [lysosome] -> (9E)-tetradecenoic acid [cytosol]. MAR09750, no gene assigned. Closed in the default model.
- (9Z,12Z,15Z,18Z)-TTA [lysosome] -> (9Z,12Z,15Z,18Z)-TTA [cytosol]. MAR09751, no gene assigned. Closed in the default model.
- (9Z,12Z,15Z,18Z,21Z)-TPA [lysosome] -> (9Z,12Z,15Z,18Z,21Z)-TPA [cytosol]. MAR09752, no gene assigned. Closed in the default model.
- 10,13,16,19-docosatetraenoic acid [lysosome] -> 10,13,16,19-docosatetraenoic acid [cytosol]. MAR09753, no gene assigned. Closed in the default model.
- 10,13,16-docosatriynoic acid [lysosome] -> 10,13,16-docosatriynoic acid [cytosol]. MAR09754, no gene assigned. Closed in the default model.
- 12,15,18,21-tetracosatetraenoic acid [lysosome] -> 12,15,18,21-tetracosatetraenoic acid [cytosol]. MAR09755, no gene assigned. Closed in the default model.
- 13,16,19-docosatrienoic acid [lysosome] -> 13,16,19-docosatrienoic acid [cytosol]. MAR09756, no gene assigned. Closed in the default model.
- 7-palmitoleic acid [lysosome] -> 7-palmitoleic acid [cytosol]. MAR09757, no gene assigned. Closed in the default model.
- 8,11-eicosadienoic acid [lysosome] -> 8,11-eicosadienoic acid [cytosol]. MAR09758, no gene assigned. Closed in the default model.
- 9-eicosenoic acid [lysosome] -> 9-eicosenoic acid [cytosol]. MAR09759, no gene assigned. Closed in the default model.
- 9-heptadecylenic acid [lysosome] -> 9-heptadecylenic acid [cytosol]. MAR09760, no gene assigned. Closed in the default model.
- adrenic acid [lysosome] -> adrenic acid [cytosol]. MAR09761, no gene assigned. Closed in the default model.
- arachidonate [lysosome] -> arachidonate [cytosol]. MAR09762, no gene assigned. Closed in the default model.
- behenic acid [lysosome] -> behenic acid [cytosol]. MAR09763, no gene assigned. Closed in the default model.
- cerotic acid [lysosome] -> cerotic acid [cytosol]. MAR09764, no gene assigned. Closed in the default model.
- cis-cetoleic acid [lysosome] -> cis-cetoleic acid [cytosol]. MAR09765, no gene assigned. Closed in the default model.
- cis-erucic acid [lysosome] -> cis-erucic acid [cytosol]. MAR09766, no gene assigned. Closed in the default model.
- cis-gondoic acid [lysosome] -> cis-gondoic acid [cytosol]. MAR09767, no gene assigned. Closed in the default model.
- cis-vaccenic acid [lysosome] -> cis-vaccenic acid [cytosol]. MAR09768, no gene assigned. Closed in the default model.
- DHA [lysosome] -> DHA [cytosol]. MAR09769, no gene assigned. Closed in the default model.
- dihomo-gamma-linolenate [lysosome] -> dihomo-gamma-linolenate [cytosol]. MAR09770, no gene assigned. Closed in the default model.
- DPA [lysosome] -> DPA [cytosol]. MAR09771, no gene assigned. Closed in the default model.
- eicosanoate [lysosome] -> eicosanoate [cytosol]. MAR09772, no gene assigned. Closed in the default model.
- elaidate [lysosome] -> elaidate [cytosol]. MAR09773, no gene assigned. Closed in the default model.
- EPA [lysosome] -> EPA [cytosol]. MAR09774, no gene assigned. Closed in the default model.
- gamma-linolenate [lysosome] -> gamma-linolenate [cytosol]. MAR09775, no gene assigned. Closed in the default model.
- henicosanoic acid [lysosome] -> henicosanoic acid [cytosol]. MAR09776, no gene assigned. Closed in the default model.
- lauric acid [lysosome] -> lauric acid [cytosol]. MAR09777, no gene assigned. Closed in the default model.
- lignocerate [lysosome] -> lignocerate [cytosol]. MAR09778, no gene assigned. Closed in the default model.
- linoleate [lysosome] -> linoleate [cytosol]. MAR09779, no gene assigned. Closed in the default model.
- linolenate [lysosome] -> linolenate [cytosol]. MAR09780, no gene assigned. Closed in the default model.
- margaric acid [lysosome] -> margaric acid [cytosol]. MAR09781, no gene assigned. Closed in the default model.
- mead acid [lysosome] -> mead acid [cytosol]. MAR09782, no gene assigned. Closed in the default model.
- myristic acid [lysosome] -> myristic acid [cytosol]. MAR09783, no gene assigned. Closed in the default model.
- nervonic acid [lysosome] -> nervonic acid [cytosol]. MAR09784, no gene assigned. Closed in the default model.
- ATP [cytosol] + H2O [cytosol] + nervonic acid [cytosol] -> ADP [cytosol] + H+ [cytosol] + nervonic acid [extracellular] + Pi [cytosol]. MAR00339, encoded by ABCA1. Closed in the default model.
- nervonic acid [extracellular] -> nervonic acid [cytosol]. MAR00336, encoded by SLC27A6 or FABP3 or SLC27A1 or CD36 or SLC27A3 or FABP2 or FABP1 or FABP7 or FABP5 or SLC27A4 or FABP6 or FABP4 or FABP12 or FABP9.
- Na+ [extracellular] + nervonic acid [extracellular] -> Na+ [cytosol] + nervonic acid [cytosol]. MAR08947 (EC 6.2.1.-), encoded by SLC27A6 or SLC27A1 or SLC27A3 or SLC27A4. Closed in the default model.
- ATP [cytosol] + H2O [cytosol] + nervonic acid [extracellular] -> ADP [cytosol] + H+ [cytosol] + nervonic acid [cytosol] + Pi [cytosol]. Transport of 15-Tetracosenoate, Diffusion, encoded by SLC27A5 or SLC27A6 or SLC27A1 or SLC27A2 or SLC27A3 or SLC27A4. PMID 16868315, 17901542, 16357361, 17495600. Closed in the default model.
- nonadecylic acid [lysosome] -> nonadecylic acid [cytosol]. MAR09785, no gene assigned. Closed in the default model.
- ATP [cytosol] + H2O [cytosol] + nonadecylic acid [cytosol] -> ADP [cytosol] + H+ [cytosol] + nonadecylic acid [extracellular] + Pi [cytosol]. MAR00281, encoded by ABCA1. Closed in the default model.
- nonadecylic acid [extracellular] -> nonadecylic acid [cytosol]. MAR00278, encoded by SLC27A6 or FABP3 or SLC27A1 or CD36 or SLC27A3 or FABP2 or FABP1 or FABP7 or FABP5 or SLC27A4 or FABP6 or FABP4 or FABP12 or FABP9. Closed in the default model.
- oleate [lysosome] -> oleate [cytosol]. MAR09786, no gene assigned. Closed in the default model.
- ATP [cytosol] + H2O [cytosol] + oleate [cytosol] -> ADP [cytosol] + H+ [cytosol] + oleate [extracellular] + Pi [cytosol]. MAR00265, encoded by ABCA1. PMID 16858612.
- oleate [extracellular] -> oleate [cytosol]. MAR00262, encoded by SLC27A6 or FABP3 or SLC27A1 or CD36 or SLC27A3 or FABP2 or FABP1 or FABP7 or FABP5 or SLC27A4 or FABP6 or FABP4 or FABP12 or FABP9. PMID 12883891, 12856180, 11023036, 1554704, 18021224, 4553030, 793184, 8725559, 8781017, 12739169. Closed in the default model.
- 2 oleate [cytosol] -> 2 oleate [endoplasmic reticulum]. Transport of Octadecenoyl Coeznyme A into the Enterocytes, encoded by FABP1. PMID 9555061, 18511927, 9054409, 9082452, 19019918. Closed in the default model.
- Na+ [extracellular] + oleate [extracellular] -> Na+ [cytosol] + oleate [cytosol]. MAR08940 (EC 6.2.1.-), encoded by SLC27A6 or SLC27A1 or SLC27A3 or SLC27A4. Closed in the default model.
- ATP [cytosol] + CoA [cytosol] + oleate [extracellular] -> AMP [cytosol] + oleoyl-CoA [cytosol] + PPi [cytosol]. Uptake of Octadecenoate, encoded by SLC27A4. PMID 10518211, 20086080, 12856180, 26635907. Closed in the default model.
- oleoyl-CoA [cytosol] <-> oleoyl-CoA [peroxisome]. Fatty Acid Intracellular Transport, no gene assigned.
- oleoyl-CoA [cytosol] <-> oleoyl-CoA [mitochondria]. Postulated Transport Reaction (EC 2.3.1.86), no gene assigned.
- omega-3-arachidonic acid [lysosome] -> omega-3-arachidonic acid [cytosol]. MAR09787, no gene assigned. Closed in the default model.
- ATP [cytosol] + H2O [cytosol] + omega-3-arachidonic acid [cytosol] -> ADP [cytosol] + H+ [cytosol] + omega-3-arachidonic acid [extracellular] + Pi [cytosol]. MAR00359, encoded by ABCA1.
- omega-3-arachidonic acid [extracellular] -> omega-3-arachidonic acid [cytosol]. MAR00356, encoded by SLC27A6 or FABP3 or SLC27A1 or CD36 or SLC27A3 or FABP2 or FABP1 or FABP7 or FABP5 or SLC27A4 or FABP6 or FABP4 or FABP12 or FABP9. Closed in the default model.
- palmitate [lysosome] -> palmitate [cytosol]. MAR09788, no gene assigned. Closed in the default model.
- palmitolate [lysosome] -> palmitolate [cytosol]. MAR09789, no gene assigned. Closed in the default model.
- pentadecylic acid [lysosome] -> pentadecylic acid [cytosol]. MAR09790, no gene assigned. Closed in the default model.
- ATP [cytosol] + H2O [cytosol] + pentadecylic acid [cytosol] -> ADP [cytosol] + H+ [cytosol] + pentadecylic acid [extracellular] + Pi [cytosol]. MAR00215, encoded by ABCA1.
- pentadecylic acid [extracellular] -> pentadecylic acid [cytosol]. MAR00212, encoded by SLC27A6 or FABP3 or SLC27A1 or CD36 or SLC27A3 or FABP2 or FABP1 or FABP7 or FABP5 or SLC27A4 or FABP6 or FABP4 or FABP12 or FABP9. Closed in the default model.
- physeteric acid [lysosome] -> physeteric acid [cytosol]. MAR09791, no gene assigned. Closed in the default model.
- ATP [cytosol] + H2O [cytosol] + physeteric acid [cytosol] -> ADP [cytosol] + H+ [cytosol] + physeteric acid [extracellular] + Pi [cytosol]. MAR00211, encoded by ABCA1.
- physeteric acid [extracellular] -> physeteric acid [cytosol]. MAR00208, encoded by SLC27A6 or FABP3 or SLC27A1 or CD36 or SLC27A3 or FABP2 or FABP1 or FABP7 or FABP5 or SLC27A4 or FABP6 or FABP4 or FABP12 or FABP9. Closed in the default model.
- stearate [lysosome] -> stearate [cytosol]. MAR09792, no gene assigned. Closed in the default model.
- ATP [cytosol] + H2O [cytosol] + stearate [cytosol] -> ADP [cytosol] + H+ [cytosol] + Pi [cytosol] + stearate [extracellular]. MAR00253, encoded by ABCA1. PMID 16858612.
- stearate [extracellular] -> stearate [cytosol]. MAR00248, encoded by SLC27A6 or FABP3 or SLC27A1 or CD36 or SLC27A3 or FABP2 or FABP1 or FABP7 or FABP5 or SLC27A4 or FABP6 or FABP4 or FABP12 or FABP9. PMID 12883891, 12856180, 11023036, 1554704, 18021224, 4553030, 793184, 8725559, 8781017, 12739169. Closed in the default model.
- Na+ [extracellular] + stearate [extracellular] -> Na+ [cytosol] + stearate [cytosol]. MAR08941 (EC 6.2.1.-), encoded by SLC27A6 or SLC27A1 or SLC27A3 or SLC27A4. Closed in the default model.
- ATP [cytosol] + CoA [cytosol] + stearate [extracellular] -> AMP [cytosol] + PPi [cytosol] + stearoyl-CoA [cytosol]. Uptake of Octadecanoate (N-C18:0), no gene assigned. PMID 10518211, 20086080, 12856180, 26635907. Closed in the default model.
- stearoyl-CoA [cytosol] -> stearoyl-CoA [peroxisome]. Fatty Acid Intracellular Transport (EC 2.4.99.7), no gene assigned. Closed in the default model.
- ATP [cytosol] + H2O [cytosol] + stearoyl-CoA [cytosol] -> ADP [cytosol] + H+ [cytosol] + Pi [cytosol] + stearoyl-CoA [peroxisome]. Transport of Stearoyl Coenzyme A from Cytosol to Peroxisomes, encoded by ABCD1. Closed in the default model.
- stearidonic acid [lysosome] -> stearidonic acid [cytosol]. MAR09793, encoded by SLC27A5. Closed in the default model.
- ATP [cytosol] + H2O [cytosol] + stearidonic acid [cytosol] -> ADP [cytosol] + H+ [cytosol] + Pi [cytosol] + stearidonic acid [extracellular]. MAR00355, encoded by ABCA1. Closed in the default model.
- stearidonic acid [extracellular] -> stearidonic acid [cytosol]. MAR00352, encoded by SLC27A6 or FABP3 or SLC27A1 or CD36 or SLC27A3 or FABP2 or FABP1 or FABP7 or FABP5 or SLC27A4 or FABP6 or FABP4 or FABP12 or FABP9.
- tricosanoic acid [lysosome] -> tricosanoic acid [cytosol]. MAR09794, no gene assigned. Closed in the default model.
- ATP [cytosol] + H2O [cytosol] + tricosanoic acid [cytosol] -> ADP [cytosol] + H+ [cytosol] + Pi [cytosol] + tricosanoic acid [extracellular]. MAR00329, encoded by ABCA1.
- tricosanoic acid [extracellular] -> tricosanoic acid [cytosol]. MAR00326, encoded by SLC27A6 or FABP3 or SLC27A1 or CD36 or SLC27A3 or FABP2 or FABP1 or FABP7 or FABP5 or SLC27A4 or FABP6 or FABP4 or FABP12 or FABP9. Closed in the default model.
- tridecylic acid [lysosome] -> tridecylic acid [cytosol]. MAR09795, no gene assigned. Closed in the default model.
- ATP [cytosol] + H2O [cytosol] + tridecylic acid [cytosol] -> ADP [cytosol] + H+ [cytosol] + Pi [cytosol] + tridecylic acid [extracellular]. MAR00194, encoded by ABCA1. Closed in the default model.
- tridecylic acid [extracellular] -> tridecylic acid [cytosol]. MAR00191, encoded by SLC27A6 or FABP3 or SLC27A1 or CD36 or SLC27A3 or FABP2 or FABP1 or FABP7 or FABP5 or SLC27A4 or FABP6 or FABP4 or FABP12 or FABP9. Closed in the default model.
- ximenic acid [lysosome] -> ximenic acid [cytosol]. MAR09796, no gene assigned. Closed in the default model.
- ATP [cytosol] + H2O [cytosol] + ximenic acid [cytosol] -> ADP [cytosol] + H+ [cytosol] + Pi [cytosol] + ximenic acid [extracellular]. MAR00347, encoded by ABCA1. Closed in the default model.